O-glycan degradation in Escherichia coli EC4437
Subsystem of AGORA2 Escherichia coli EC4437, a genome-scale metabolic model of Escherichia coli EC4437, version 2.01. It holds 5 reactions and 3 genes.

1. GD1b synthase (GD1BS)
   CMP-N-acetyl-beta-neuraminate(2-) + ganglioside GM1 <=> CMP + GD1b + H+  (cytosol)
   Genes: WP_000347215.1 or ECEC4437_RS22110

2. GD2 synthase (GD2S)
   N-Acetyl-D-galactosaminyl-1,4-beta-N-acetylneuraminyl-2,3-alpha-D- galactosyl-1,4-beta-D-glucosylceramide + CMP-N-acetyl-beta-neuraminate(2-) <=> CMP + GD2 + H+  (cytosol)
   Genes: WP_000347215.1 or ECEC4437_RS22110

3. GQ1 synthase (GQ1S)
   CMP-N-acetyl-beta-neuraminate(2-) + GT1a <=> CMP + GQ1 + H+  (cytosol)
   Genes: ECEC4437_RS22110 or WP_000347215.1

4. GT1b synthase (GT1BS)
   CMP-N-acetyl-beta-neuraminate(2-) + N-acetylneuraminosyl-D-galactosyl-N-acetyl-D-galactosaminyl-(N-acetylneuraminosyl)-D-galactosyl-D-glucosylceramide dianion <=> CMP + GT1b + H+  (cytosol)
   Genes: WP_000347215.1 or ECEC4437_RS22110

5. Sialidase, Cytosol (Neu2) (NEU23)
   GT1b + H2O => N-acetylneuraminate + GD1b  (cytosol)
   Genes: WP_000871478.1